Pathway: C5-Branched dibasic acid metabolism - Bacillus thuringiensis serovar thuringiensis IS5056
KEGG pathway btht00660
Organism: Bacillus thuringiensis serovar thuringiensis IS5056 (Prokaryotes > Bacteria > Bacilli > Bacillus)
The steps and any description are KEGG's general ones. This genome's genes are matched to them by orthology.
Class: Metabolism > Carbohydrate metabolism

## Isoleucine biosynthesis, pyruvate => 2-oxobutanoate (module M00535, partly present)
1) Pyruvate => (R)-2-Methylmalate. Reaction R07399. No gene is listed for this step.
2) (R)-2-Methylmalate <=> 2-Methylmaleate. (R)-2-Methylmalate <=> 2-Methylmaleate + H2O (R03896, EC 4.2.1.35). Catalysed by 3-isopropylmalate/(R)-2-methylmalate dehydratase large subunit: H175_ch1348; 3-isopropylmalate/(R)-2-methylmalate dehydratase small subunit: H175_ch1349.
3) 2-Methylmaleate <=> D-erythro-3-Methylmalate. 2-Methylmaleate + H2O <=> D-erythro-3-Methylmalate (R03898, EC 4.2.1.35). Catalysed by 3-isopropylmalate/(R)-2-methylmalate dehydratase large subunit: H175_ch1348; 3-isopropylmalate/(R)-2-methylmalate dehydratase small subunit: H175_ch1349.
4) D-erythro-3-Methylmalate <=> 2-Oxobutanoate. 2-Oxobutanoate + CO2 + NADH + H+ <=> D-erythro-3-Methylmalate + NAD+ (R00994, EC 1.1.1.85). Catalysed by 3-isopropylmalate dehydrogenase: H175_ch1347.

## Further reactions
- Pyruvate => (S)-2-Acetolactate. (S)-2-Acetolactate + CO2 <=> 2 Pyruvate (R00226, EC 2.2.1.6). Catalysed by acetolactate synthase I/II/III large subunit: H175_ch1343, H175_ch0846, H175_ch1737; acetolactate synthase I/III small subunit: H175_ch1344, H175_ch1738.
- (S)-2-Acetolactate => (R)-Acetoin. (S)-2-Acetolactate <=> (R)-Acetoin + CO2 (R02948, EC 4.1.1.5). Catalysed by acetolactate decarboxylase: H175_ch0847.
- Itaconate <=> Itaconyl-CoA. ATP + Itaconate + CoA <=> ADP + Orthophosphate + Itaconyl-CoA (R02404, EC 6.2.1.5). Catalysed by succinyl-CoA synthetase alpha subunit: H175_ch3895; succinyl-CoA synthetase beta subunit: H175_ch3896.

## Compounds on the reference map, across all species
Pyruvate; Acetyl-CoA; L-Glutamate; 2-Oxoglutarate; Acetate; Glyoxylate; Propanoyl-CoA; 2-Oxobutanoate; cis-Aconitate; Itaconate; Itaconyl-CoA; 4-Methylene-L-glutamate; (R)-Acetoin; (3S)-Citramalyl-CoA; 4-Methylene-L-glutamine; Mesaconate; 2-Methylmaleate; trans-Aconitate; (R)-2-Methylmalate; (S)-2-Methylmalate; 2-Hydroxyglutarate; Propanoyl phosphate; L-threo-3-Methylaspartate; (S)-2-Acetolactate; L-erythro-3-Methylmalyl-CoA; 2-Methylfumaryl-CoA; L-threo-3-Methylmalate; Methyloxaloacetate; D-threo-3-Methylmalate; D-erythro-3-Methylmalate; Parapyruvate; 4-Hydroxy-4-methylglutamate; 4-Methylene-2-oxoglutarate; 4-Methyl-L-glutamate; 2-Hydroxyparaconate

## Related pathways
- Glycolysis / Gluconeogenesis; Citrate cycle (TCA cycle); Alanine, aspartate and glutamate metabolism; Valine, leucine and isoleucine biosynthesis; Pyruvate metabolism; Propanoate metabolism; Nicotinate and nicotinamide metabolism
